2702.522 (emmamglass/bacterialvaginosis_interactions): genome-scale metabolic model of Gardnerella vaginalis
File 2702.522.sbml in the GitHub repository emmamglass/bacterialvaginosis_interactions.

The model has 798 reactions, 876 metabolites and 427 genes. Metabolites by compartment: cytosol 804, extracellular 72.
The model file names no subsystems; reactions are grouped by the subsystem or pathway that their identifiers have in BiGG, VMH, KEGG or MetaCyc, so a group may be only a fragment of its pathway.

Subsystems (reactions, genes):
- Reactions with no subsystem: 92, 51
- Exchange and demand reactions: 73, 0
- Transport: 65, 0
- Purine metabolism: 60, 55
- Pyrimidine metabolism: 36, 36
- Fatty acid biosynthesis: 33, 7
- Metabolism of xenobiotics by cytochrome P450: 20, 2
- Glycolysis / Gluconeogenesis: 18, 30
- Pentose phosphate pathway: 16, 22
- Cysteine and methionine metabolism: 15, 16
- Phenylalanine, tyrosine and tryptophan biosynthesis: 14, 13
- One carbon pool by folate: 14, 9
- Arginine and proline metabolism: 14, 12
- Starch and sucrose metabolism: 13, 19
- Nicotinate and nicotinamide metabolism: 13, 14
- Glycine, serine and threonine metabolism: 13, 13
- Amino sugar and nucleotide sugar metabolism: 12, 13
- Biosynthesis of unsaturated fatty acids: 11, 3
- Porphyrin and chlorophyll metabolism: 10, 11
- Alanine, aspartate and glutamate metabolism: 9, 13
- Terpenoid backbone biosynthesis: 9, 7
- Pantothenate and CoA biosynthesis: 9, 6
- Thiamine metabolism: 8, 7
- Folate biosynthesis: 8, 5
- Peptidoglycan biosynthesis: 8, 6
- Galactose metabolism: 7, 20
- Fructose and mannose metabolism: 7, 7
- Drug metabolism - other enzymes: 7, 6
- Pentose and glucuronate interconversions: 7, 7
- Phenylalanine metabolism: 7, 10
- Glycerophospholipid metabolism: 7, 6
- Ubiquinone and other terpenoid-quinone biosynthesis: 7, 4
- Sphingolipid metabolism: 6, 8
- Streptomycin biosynthesis: 6, 11
- Glycerolipid metabolism: 6, 7
- Propanoate metabolism: 5, 6
- Tyrosine metabolism: 5, 5
- Selenocompound metabolism: 4, 11
- Riboflavin metabolism: 4, 3
- Aminobenzoate degradation: 4, 5
- Pyruvate metabolism: 4, 4
- Drug metabolism - cytochrome P450: 4, 2
- Valine, leucine and isoleucine degradation: 4, 3
- Primary bile acid biosynthesis: 4, 1
- Vitamin B6 metabolism: 4, 2
- Nitrogen metabolism: 3, 5
- Lysine biosynthesis: 3, 5
- Methane metabolism: 3, 3
- Valine, leucine and isoleucine biosynthesis: 3, 3
- Carbon fixation in photosynthetic organisms: 3, 4
- D-Glutamine and D-glutamate metabolism: 3, 4
- Glyoxylate and dicarboxylate metabolism: 3, 4
- Taurine and hypotaurine metabolism: 3, 2
- Citrate cycle (TCA cycle): 3, 3
- Tryptophan metabolism: 2, 3
- Cyanoamino acid metabolism: 2, 2
- D-Alanine metabolism: 2, 4
- Aminoacyl-tRNA biosynthesis: 2, 4
- Chloroalkane and chloroalkene degradation: 2, 3
- Naphthalene degradation: 2, 2
- Fatty Acid Degradation: 2, 3
- Butanoate metabolism: 2, 2
- Fatty acid elongation: 2, 2
- Inositol phosphate metabolism: 2, 1
- molybdenum cofactor biosynthesis: 2, 4
- Glutathione metabolism: 2, 1
- Biotin metabolism: 2, 1
- Carotenoid biosynthesis: 2, 0
- archaetidylserine and archaetidylethanolamine biosynthesis: 2, 0
- hypotaurine degradation: 2, 0
- pyoverdine I biosynthesis: 2, 0
- lactose degradation II: 1, 6
- Phenylpropanoid biosynthesis: 1, 2
- Biosynthesis of ansamycins: 1, 2
- Glycosphingolipid biosynthesis - ganglio series: 1, 4
- Ascorbate and aldarate metabolism: 1, 1
- Butirosin and neomycin biosynthesis: 1, 1
- ribose phosphorylation: 1, 1
- phenazine-1-carboxylate biosynthesis: 1, 1
- cyanate degradation: 1, 1
- Limonene and pinene degradation: 1, 1
- Caprolactam degradation: 1, 1
- S-methyl-5'-thioadenosine degradation III: 1, 1
- Steroid hormone biosynthesis: 1, 1
- Histidine metabolism: 1, 1
- enterobacterial common antigen biosynthesis: 1, 1
- Styrene degradation: 1, 2
- Sulfur metabolism: 1, 1
- Synthesis and degradation of ketone bodies: 1, 1
- Chlorocyclohexane and chlorobenzene degradation: 1, 1
- superpathway of seleno-compound metabolism: 1, 2
- base-degraded thiamine salvage: 1, 1
- Retinol metabolism: 1, 1
- L-methionine biosynthesis IV (archaea): 1, 0
- assimilatory sulfate reduction II: 1, 0
- indole-3-acetate degradation: 1, 0
- L-proline biosynthesis II (from arginine): 1, 0
- fructoselysine and psicoselysine degradation: 1, 0
- superpathway of ergosterol biosynthesis I: 1, 0
- poly(ribitol phosphate) wall teichoic acid biosynthesis I (B. subtilis): 1, 0
- cellulose degradation I (cellulosome): 1, 0
- nitrite-dependent anaerobic methane oxidation: 1, 0
- iron reduction and absorption: 1, 0
- nitrogen fixation II (flavodoxin): 1, 0
- hydrogen production I: 1, 0
- 1,3-propanediol biosynthesis (engineered): 1, 0

Biomass reaction Biomass Reaction: 0.4 Protein biosynthesis + 0.15 RNA transcription + 0.05 DNA replication + 0.05 Lipid + 0.2 Cell Wall polymer + 0.2 Cofactor Pool + 20 H2O + 20 ATP => Biomass + 20 ADP + 20 Phosphate